One subsystem of filtered-Reactions.tbl (DriesClose/Validation-PaRMMoSaHN), a genome-scale metabolic model of an organism or community that the file does not name: 8 reactions and 4 genes.

1. (S)-malate hydro-lyase (fumarate-forming), EC 4.2.1.2
   L-Malate <-> H2O + Fumarate  (cytosol)
   Genes: EGBHEG_02865 or EGBHEG_15415 or EGBHEG_15620

2. citrate hydroxymutase, EC 4.2.1.3, 4.2.1.4
   Citrate <-> Isocitrate  (cytosol)
   Genes: EGBHEG_22805

3. isocitrate hydro-lyase (cis-aconitate-forming), EC 4.2.1.3, 4.2.1.4
   Isocitrate <-> H2O + cis-Aconitate  (cytosol)
   Genes: EGBHEG_22805

4. citrate hydro-lyase (cis-aconitate-forming), EC 4.2.1.3, 4.2.1.4
   Citrate <-> H2O + cis-Aconitate  (cytosol)
   Genes: EGBHEG_22805

5. isocitrate hydro-lyase (cis-aconitate-forming), EC 4.2.1.3, 4.2.1.4
   D-threo-Isocitric acid <-> H2O + cis-Aconitate  (cytosol)
   Genes: EGBHEG_22805

6. isocitrate hydro-lyase (cis-aconitate-forming), EC 4.2.1.3, 4.2.1.4
   D-erythro-Isocitric acid <-> H2O + cis-Aconitate  (cytosol)
   Genes: EGBHEG_22805

7. citrate hydroxymutase, EC 4.2.1.3, 4.2.1.4
   Citrate <-> D-threo-Isocitric acid  (cytosol)
   Genes: EGBHEG_22805

8. citrate hydroxymutase, EC 4.2.1.3, 4.2.1.4
   Citrate <-> D-erythro-Isocitric acid  (cytosol)
   Genes: EGBHEG_22805

Genes: EGBHEG_02865, EGBHEG_15415, EGBHEG_15620, EGBHEG_22805

Subsystem: TCA cycle V (2-oxoglutarate synthase)